One subsystem of AGORA2 Fusobacterium nucleatum subsp nucleatum ATCC 23726, a genome-scale metabolic model of Fusobacterium nucleatum subsp nucleatum ATCC 23726, version 2.01: 4 reactions and 4 genes.

reaction | equation | compartment | EC | gene rule | PMID
Dimethylallyltranstransferase | Dimethylallyl diphosphate + Isopentenyl diphosphate => Geranyl diphosphate + Diphosphate | cytosol | 2.5.1.1 | unknown genes and C4N14_RS05480 | -
Geranyltranstransferase | Geranyl diphosphate + Isopentenyl diphosphate => Farnesyl diphosphate + Diphosphate | cytosol | 2.5.1.10 | unknown genes and C4N14_RS05480 and unknown gene) or C4N14_RS05480 | -
Farnesyltranstransferase | Farnesyl diphosphate + Isopentenyl diphosphate => 2-trans,6-trans,10-trans-geranylgeranyl diphosphate(3-) + Diphosphate | cytosol | 2.5.1.29 | C4N14_RS00240 or C4N14_RS05250 | -
Farnesyltranstransferase (Trans, Trans, Cis-Geranylgeranyl Diphosphate-Generating) | Farnesyl diphosphate + Isopentenyl diphosphate => Diphosphate + trans,trans,cis-Geranylgeranyl diphosphate | cytosol | 2.5.1.- | C4N14_RS05485 | -

Subsystem: Cholesterol metabolism